One subsystem of Carnobacterium_maltaromaticum_A40_bc84_testmultiplegenomes (TheMEMOLab/SalmonMicrobialGenomeAtlas_SMGA), a genome-scale metabolic model of Carnobacterium maltaromaticum: 5 reactions and 4 genes.

1. acetolactate decarboxylase, EC 4.1.1.5
   (S)-2-Acetolactate + H+ -> (R)-Acetoin + CO2  (cytosol)
   Genes: Carnobacterium_maltaromaticum_A40_bc84__testmultiplegenomes.RAST.CDS.1391

2. acetoin dehydrogenase complex
   (R)-Acetoin + CoA + NAD+ <-> Acetaldehyde + Acetyl-CoA + H+ + NADH  (cytosol)
   Genes: Carnobacterium_maltaromaticum_A40_bc84__testmultiplegenomes.RAST.CDS.3195 or Carnobacterium_maltaromaticum_A40_bc84__testmultiplegenomes.RAST.CDS.3194

3. Acetyl-CoA:acetoacetyl-CoA transferase, reversible
   Acetoacetyl-CoA + Acetate <-> Acetoacetate + Acetyl-CoA  (cytosol)
   Genes: Carnobacterium_maltaromaticum_A40_bc84__testmultiplegenomes.RAST.CDS.1016

4. butyrate---acetoacetate CoA-transferase
   Acetoacetate + Butanoyl-CoA <-> Acetoacetyl-CoA + Butyrate  (cytosol)
   Genes: Carnobacterium_maltaromaticum_A40_bc84__testmultiplegenomes.RAST.CDS.1016

5. Acetyl-CoA:butyrate-CoA transferase, reversible
   Acetate + Butanoyl-CoA <-> Acetyl-CoA + Butyrate  (cytosol)
   Genes: Carnobacterium_maltaromaticum_A40_bc84__testmultiplegenomes.RAST.CDS.1016

Genes: Carnobacterium_maltaromaticum_A40_bc84__testmultiplegenomes.RAST.CDS.1016, Carnobacterium_maltaromaticum_A40_bc84__testmultiplegenomes.RAST.CDS.1391, Carnobacterium_maltaromaticum_A40_bc84__testmultiplegenomes.RAST.CDS.3195, Carnobacterium_maltaromaticum_A40_bc84__testmultiplegenomes.RAST.CDS.3194

Subsystem: Butanoate metabolism